Glycerophospholipid metabolism in Blautia wexlerae AGR2146
Subsystem of AGORA2 Blautia wexlerae AGR2146, a genome-scale metabolic model of Blautia wexlerae AGR2146, version 2.01. It holds 160 reactions and 19 genes.

reaction | equation | compartment | EC | gene rule | PMID
AIHPDCOATA: 14-methyl-hexa-decanoyl-ACP[acyl-carrier-protein] transferase | 14-methyl-hexa-decanoyl-ACP + CoA ⇌ acyl carrier protein + fa12coa,Anteiso-C17:0 CoA Anteisoheptadecanoyl-CoA | cytosol | 2.3.1.180 | G599_RS0107400 | -
2MBCOATA: 2-methylbutanoyl-CoA[acyl-carrier-protein] transferase | 2-methylbutanoyl-CoA(4-) + acyl carrier protein ⇌ 2-methylbutanoyl-ACP,2-methylbutyryl-ACP + CoA | cytosol | 2.3.1.180 | G599_RS0107400 | -
AIPDCOATA: 12-methyl-tetra-decanoyl-ACP[acyl-carrier-protein] transferase | 12-methyl-tetra-decanoyl-ACP + CoA ⇌ acyl carrier protein + fa4coa,Anteiso-C15:0 CoA Anteisopentadecanoyl-CoA | cytosol | 2.3.1.180 | G599_RS0107400 | -
IBCOATA: 2-methylpropionyl-CoA[acyl-carrier-protein] transferase | acyl carrier protein + isobutyryl-CoA(4-) ⇌ 2-methylpropionyl-ACP,isobutyryl-ACP + CoA | cytosol | 2.3.1.180 | G599_RS0107400 | -
IHDCOATA: 14-methyl-pentadecanoyl-ACP[acyl-carrier-protein] transferase | 14-methyl-pentadecanoyl-ACP + CoA ⇌ acyl carrier protein + fa6coa,Iso-C16:0 CoA Isohexadecanoyl-CoA | cytosol | 2.3.1.180 | G599_RS0107400 | -
IHPDCOATA: 15-methyl-hexa-decanoyl-ACP[acyl-carrier-protein] transferase | 15-methyl-hexa-decanoyl-ACP + CoA ⇌ acyl carrier protein + fa11coa, Iso-C17:0 CoA Isoheptadecanoyl-CoA | cytosol | 2.3.1.180 | G599_RS0107400 | -
IPDCOATA: 13-methyl-tetra-decanoyl-ACP[acyl-carrier-protein] transferase | 13-methyl-tetra-decanoyl-ACP + CoA ⇌ acyl carrier protein + fa3coa,Iso-C15:0 CoA Isopentadecanoyl-CoA | cytosol | 2.3.1.180 | G599_RS0107400 | -
ITDCOATA: 12-methyl-tridecanoyl-ACP[acyl-carrier-protein] transferase | 12-methyl-tridecanoyl-ACP + CoA ⇌ acyl carrier protein + fa1coa,Iso-C14:0 CoA Isotetradecanoyl-CoA | cytosol | 2.3.1.180 | G599_RS0107400 | -
IVCOATA: 3-methylbutanoyl-CoA[acyl-carrier-protein] transferase | acyl carrier protein + Isovaleryl-CoA ⇌ 3-methylbutanoyl-ACP,isovaleryl-ACP + CoA | cytosol | 2.3.1.180 | G599_RS0107400 | -
PMTCOATA: hexadecanoyl-ACP[acyl-carrier-protein] transferase | CoA + Palmitoyl-ACP (n-C16:0ACP) ⇌ acyl carrier protein + Palmitoyl-CoA (n-C16:0CoA) | cytosol | 2.3.1.180 | G599_RS0107400 | -
STCOATA: stearyl-ACP[acyl-carrier-protein] transferase | CoA + Octadecanoyl-ACP (n-C18:0ACP) ⇌ acyl carrier protein + Stearoyl-CoA (n-C18:0CoA) | cytosol | 2.3.1.180 | G599_RS0107400 | -
TDCOATA: tetradecanoyl-ACP[acyl-carrier-protein] transferase | CoA + Myristoyl-ACP (n-C14:0ACP) ⇌ acyl carrier protein + Tetradecanoyl-CoA (n-C14:0CoA) | cytosol | 2.3.1.180 | G599_RS0107400 | -
ACOAAGPAT140: myristoyl-1-acylglycerol-3-phosphate O-acyltransferase | 1-tetradecanoyl-sn-glycerol 3-phosphate + Tetradecanoyl-CoA (n-C14:0CoA) → CoA + 1,2-ditetradecanoyl-sn-glycerol 3-phosphate | cytosol | 2.3.1.51 | G599_RS0113930 or G599_RS0109665 | -
DASYN140: CDP-diacylglycerol synthetase (n-C14:0) | CTP + H+ + 1,2-ditetradecanoyl-sn-glycerol 3-phosphate → CDP-1,2-ditetradecanoylglycerol + Diphosphate | cytosol | 2.7.7.41 | G599_RS0103310 | -
PGSA140: Phosphatidylglycerol synthase (n-C14:0) | CDP-1,2-ditetradecanoylglycerol + Glycerol 3-phosphate → CMP + H+ + Phosphatidylglycerophosphate (ditetradecanoyl, n-C14:0) | cytosol | 2.7.8.5 | G599_RS0117520 | -
PSSA140: Phosphatidylserine syntase (n-C14:0) | CDP-1,2-ditetradecanoylglycerol + L-serine → CMP + H+ + phosphatidylserine (ditetradecanoyl, n-C14:0) | cytosol | 2.7.8.8 | G599_RS0116070 | -
PSD140: Phosphatidylserine decarboxylase (n-C14:0) | H+ + phosphatidylserine (ditetradecanoyl, n-C14:0) → CO2 + phosphatidylethanolamine (ditetradecanoyl, n-C14:0) | cytosol | 4.1.1.65 | G599_RS0116075 | -
ACOAAGPAT180: stearoyl-1-acylglycerol-3-phosphate O-acyltransferase | 1-octadecanoyl-sn-glycerol 3-phosphate + Stearoyl-CoA (n-C18:0CoA) → CoA + 1,2-dioctadecanoyl-sn-glycerol 3-phosphate | cytosol | 2.3.1.51 | G599_RS0109665 or G599_RS0113930 | -
DASYN180: CDP-diacylglycerol synthetase (n-C18:0) | CTP + H+ + 1,2-dioctadecanoyl-sn-glycerol 3-phosphate → CDP-1,2-dioctadecanoylglycerol + Diphosphate | cytosol | 2.7.7.41 | G599_RS0103310 | -
PGSA180: Phosphatidylglycerol synthase (n-C18:0) | CDP-1,2-dioctadecanoylglycerol + Glycerol 3-phosphate → CMP + H+ + Phosphatidylglycerophosphate (dioctadecanoyl, n-C18:0) | cytosol | 2.7.8.5 | G599_RS0117520 | -
PGPP180: phosphatidylglycerol phosphate phosphatase (n-C18:0) | H2O + Phosphatidylglycerophosphate (dioctadecanoyl, n-C18:0) → Phosphatidylglycerol (dioctadecanoyl, n-C18:0) + phosphate | cytosol | 3.1.3.27 | - | -
CLPNS180: stearoyl-cardiolipin synthase | 2 Phosphatidylglycerol (dioctadecanoyl, n-C18:0) ⇌ cardiolipin (tetraoctadecanoyl, n-C18:0) + Glycerol | cytosol | 2.7.8.- | G599_RS0117470 or G599_RS0112560 | -
CLPNS140: myristoyl-cardiolipin synthase | 2 Phosphatidylglycerol (ditetradecanoyl, n-C14:0) ⇌ cardiolipin (tetratetradecanoyl, n-C14:0) + Glycerol | cytosol | 2.7.8.- | G599_RS0112560 or G599_RS0117470 | -
CLPNS160: palmitoyl-cardiolipin synthase | 2 Phosphatidylglycerol (dihexadecanoyl, n-C16:0) ⇌ cardiolipin (tetrahexadecanoyl, n-C16:0) + Glycerol | cytosol | 2.7.8.- | G599_RS0112560 or G599_RS0117470 | -
CLPNSAI15: anteisopentadecanoyl-cardiolipin synthase | 2 Phosphatidylglycerol (12-methyl-tetradecanoyl, anteiso-C15) ⇌ cardiolipin (12-methyl-tetradecanoyl, anteiso-C15) + Glycerol | cytosol | 2.7.8.- | G599_RS0112560 or G599_RS0117470 | -
CLPNSAI17: anteisoheptadecanoyl-cardiolipin synthase | 2 Phosphatidylglycerol (14-methyl-hexadecanoyl, anteiso-C17) ⇌ cardiolipin (14-methyl-hexadecanoyl, anteiso-C17) + Glycerol | cytosol | 2.7.8.- | G599_RS0117470 or G599_RS0112560 | -
CLPNSI14: isotetradecanoyl-cardiolipin synthase | 2 Phosphatidylglycerol (12-methyltridecanoyl, iso-C14) ⇌ cardiolipin (12-methyl-tridecanoyl, iso-C14) + Glycerol | cytosol | 2.7.8.- | G599_RS0112560 or G599_RS0117470 | -
CLPNSI15: isopentadecanoyl-cardiolipin synthase | 2 Phosphatidylglycerol (13-methyltetradecanoyl, iso-C15) ⇌ cardiolipin (13-methyl-tetradecanoyl, iso-C15) + Glycerol | cytosol | 2.7.8.- | G599_RS0117470 or G599_RS0112560 | -
CLPNSI16: isohexadecanoyl-cardiolipin synthase | 2 Phosphatidylglycerol (14-methylpentadecanoyl, iso-C16) ⇌ cardiolipin (14-methyl-pentadecanoyl, iso-C16) + Glycerol | cytosol | 2.7.8.- | G599_RS0117470 or G599_RS0112560 | -
CLPNSI17: isoheptadecanoyl-cardiolipin synthase | 2 Phosphatidylglycerol (15-methyl-hexadecanoyl, iso-C17) ⇌ cardiolipin (15-methyl-hexadecanoyl, iso-C17) + Glycerol | cytosol | 2.7.8.- | G599_RS0112560 or G599_RS0117470 | -
GLYK: Glycerol Kinase | ATP + Glycerol → ADP + Glycerol 3-phosphate + H+ | cytosol | 2.7.1.30 | G599_RS0110970 | -
G3PAT120: glycerol-3-phosphate acyltransferase (C12:0) | Dodecanoyl-ACP (n-C12:0ACP) + Glycerol 3-phosphate → 1-acyl-sn-glycerol 3-phosphate(2-) + acyl carrier protein | cytosol | 2.3.1.15 | G599_RS0100400 and G599_RS0117670 | -
AGPAT120: 1-tetradecanoyl-sn-glycerol 3-phosphate O-acyltransferase (n-C12:0) | 1-acyl-sn-glycerol 3-phosphate(2-) + Dodecanoyl-ACP (n-C12:0ACP) → acyl carrier protein + 1,2-didodecanoyl-sn-glycerol 3-phosphate | cytosol | 2.3.1.51 | G599_RS0109665 or G599_RS0113930 | -
DASYN120: CDP-diacylglycerol synthetase (n-C12:0) | CTP + H+ + 1,2-didodecanoyl-sn-glycerol 3-phosphate → CDP-1,2-didodecanoylglycerol + Diphosphate | cytosol | 2.7.7.41 | G599_RS0103310 | -
PGSA120: Phosphatidylglycerol synthase (n-C12:0) | CDP-1,2-didodecanoylglycerol + Glycerol 3-phosphate → CMP + H+ + Phosphatidylglycerophosphate (didodecanoyl, n-C12:0) | cytosol | 2.7.8.5 | G599_RS0117520 | -
PSSA120: Phosphatidylserine syntase (n-C12:0) | CDP-1,2-didodecanoylglycerol + L-serine → CMP + H+ + phosphatidylserine (didodecanoyl, n-C12:0) | cytosol | 2.7.8.8 | G599_RS0116070 | -
PSD120: Phosphatidylserine decarboxylase (n-C12:0) | H+ + phosphatidylserine (didodecanoyl, n-C12:0) → CO2 + phosphatidylethanolamine (didodecanoyl, n-C12:0) | cytosol | 4.1.1.65 | G599_RS0116075 | -
LPLIPAL1A120: Lysophospholipase L1 (2-acylglycerophosphotidate, n-C12:0) | 1-acyl-sn-glycerol 3-phosphate(2-) + H2O → laurate + Glycerol 3-phosphate + H+ | cytosol | 3.1.1.5 | G599_RS0112015 | -
G3PAT140: glycerol-3-phosphate acyltransferase (C14:0) | Glycerol 3-phosphate + Myristoyl-ACP (n-C14:0ACP) → 1-tetradecanoyl-sn-glycerol 3-phosphate + acyl carrier protein | cytosol | 2.3.1.15 | G599_RS0117670 and G599_RS0100400 | -
AGPAT140: 1-tetradecanoyl-sn-glycerol 3-phosphate O-acyltransferase (n-C14:0) | 1-tetradecanoyl-sn-glycerol 3-phosphate + Myristoyl-ACP (n-C14:0ACP) → acyl carrier protein + 1,2-ditetradecanoyl-sn-glycerol 3-phosphate | cytosol | 2.3.1.51 | G599_RS0113930 or G599_RS0109665 | -
LPLIPAL1A140: Lysophospholipase L1 (2-acylglycerophosphotidate, n-C14:0) | 1-tetradecanoyl-sn-glycerol 3-phosphate + H2O → Glycerol 3-phosphate + H+ + tetradecanoate (n-C14:0) | cytosol | 3.1.1.5 | G599_RS0112015 | -
G3PAT141: glycerol-3-phosphate acyltransferase (C14:1) | Glycerol 3-phosphate + cis-tetradec-7-enoyl-[acyl-carrier protein] (n-C14:1) → 1-tetradec-7-enoyl-sn-glycerol 3-phosphate + acyl carrier protein | cytosol | 2.3.1.15 | G599_RS0100400 and G599_RS0117670 | -
AGPAT141: 1-tetradec-7-enoyl-sn-glycerol 3-phosphate O-acyltransferase (n-C14:1) | 1-tetradec-7-enoyl-sn-glycerol 3-phosphate + cis-tetradec-7-enoyl-[acyl-carrier protein] (n-C14:1) → acyl carrier protein + 1,2-ditetradec-7-enoyl-sn-glycerol 3-phosphate | cytosol | 2.3.1.51 | G599_RS0109665 or G599_RS0113930 | -
DASYN141: CDP-diacylglycerol synthetase (n-C14:1) | CTP + H+ + 1,2-ditetradec-7-enoyl-sn-glycerol 3-phosphate → CDP-1,2-ditetradec-7-enoylglycerol + Diphosphate | cytosol | 2.7.7.41 | G599_RS0103310 | -
PGSA141: Phosphatidylglycerol synthase (n-C14:1) | CDP-1,2-ditetradec-7-enoylglycerol + Glycerol 3-phosphate → CMP + H+ + Phosphatidylglycerophosphate (ditetradec-7-enoyl, n-C14:1) | cytosol | 2.7.8.5 | G599_RS0117520 | -
PSSA141: Phosphatidylserine syntase (n-C14:1) | CDP-1,2-ditetradec-7-enoylglycerol + L-serine → CMP + H+ + phosphatidylserine (ditetradec-7-enoyl, n-C14:1) | cytosol | 2.7.8.8 | G599_RS0116070 | -
PSD141: Phosphatidylserine decarboxylase (n-C14:1) | H+ + phosphatidylserine (ditetradec-7-enoyl, n-C14:1) → CO2 + phosphatidylethanolamine (ditetradec-7-enoyl, n-C14:1) | cytosol | 4.1.1.65 | G599_RS0116075 | -
LPLIPAL1A141: Lysophospholipase L1 (2-acylglycerophosphotidate, n-C14:1) | 1-tetradec-7-enoyl-sn-glycerol 3-phosphate + H2O → Glycerol 3-phosphate + H+ + tetradecenoate (n-C14:1) | cytosol | 3.1.1.5 | G599_RS0112015 | -
G3PAT160: glycerol-3-phosphate acyltransferase (C16:0) | Glycerol 3-phosphate + Palmitoyl-ACP (n-C16:0ACP) → 1-hexadecanoyl-sn-glycerol 3-phosphate + acyl carrier protein | cytosol | 2.3.1.15 | G599_RS0100400 and G599_RS0117670 | -
ACOAAGPAT160: palmitoyl-1-acylglycerol-3-phosphate O-acyltransferase | 1-hexadecanoyl-sn-glycerol 3-phosphate + Palmitoyl-CoA (n-C16:0CoA) → CoA + 1,2-dihexadecanoyl-sn-glycerol 3-phosphate | cytosol | 2.3.1.51 | G599_RS0109665 or G599_RS0113930 | -
DASYN160: CDP-diacylglycerol synthetase (n-C16:0) | CTP + H+ + 1,2-dihexadecanoyl-sn-glycerol 3-phosphate → CDP-1,2-dihexadecanoylglycerol + Diphosphate | cytosol | 2.7.7.41 | G599_RS0103310 | -
PGSA160: Phosphatidylglycerol synthase (n-C16:0) | CDP-1,2-dihexadecanoylglycerol + Glycerol 3-phosphate → CMP + H+ + Phosphatidylglycerophosphate (dihexadecanoyl, n-C16:0) | cytosol | 2.7.8.5 | G599_RS0117520 | -
PSSA160: Phosphatidylserine syntase (n-C16:0) | CDP-1,2-dihexadecanoylglycerol + L-serine → CMP + H+ + phosphatidylserine (dihexadecanoyl, n-C16:0) | cytosol | 2.7.8.8 | G599_RS0116070 | -
PSD160: Phosphatidylserine decarboxylase (n-C16:0) | H+ + phosphatidylserine (dihexadecanoyl, n-C16:0) → CO2 + phosphatidylethanolamine (dihexadecanoyl, n-C16:0) | cytosol | 4.1.1.65 | G599_RS0116075 | -
AGPAT160: 1-hexadecanoyl-sn-glycerol 3-phosphate O-acyltransferase (n-C16:0) | 1-hexadecanoyl-sn-glycerol 3-phosphate + Palmitoyl-ACP (n-C16:0ACP) → acyl carrier protein + 1,2-dihexadecanoyl-sn-glycerol 3-phosphate | cytosol | 2.3.1.51 | G599_RS0109665 or G599_RS0113930 | -
LPLIPAL1A160: Lysophospholipase L1 (2-acylglycerophosphotidate, n-C16:0) | 1-hexadecanoyl-sn-glycerol 3-phosphate + H2O → Glycerol 3-phosphate + H+ + Hexadecanoate (n-C16:0) | cytosol | 3.1.1.5 | G599_RS0112015 | -
G3PAT161: glycerol-3-phosphate acyltransferase (C16:1) | Glycerol 3-phosphate + cis-hexadec-9-enoyl-[acyl-carrier protein] (n-C16:1) → 1-hexadec-9-enoyl-sn-glycerol 3-phosphate + acyl carrier protein | cytosol | 2.3.1.15 | G599_RS0117670 and G599_RS0100400 | -
AGPAT161: 1-hexadec-7-enoyl-sn-glycerol 3-phosphate O-acyltransferase (n-C16:1) | 1-hexadec-9-enoyl-sn-glycerol 3-phosphate + cis-hexadec-9-enoyl-[acyl-carrier protein] (n-C16:1) → acyl carrier protein + 1,2-dihexadec-9-enoyl-sn-glycerol 3-phosphate | cytosol | 2.3.1.51 | G599_RS0113930 or G599_RS0109665 | -
DASYN161: CDP-diacylglycerol synthetase (n-C16:1) | CTP + H+ + 1,2-dihexadec-9-enoyl-sn-glycerol 3-phosphate → CDP-1,2-dihexadec-9-enoylglycerol + Diphosphate | cytosol | 2.7.7.41 | G599_RS0103310 | -
PGSA161: Phosphatidylglycerol synthase (n-C16:1) | CDP-1,2-dihexadec-9-enoylglycerol + Glycerol 3-phosphate → CMP + H+ + Phosphatidylglycerophosphate (dihexadec-9-enoyl, n-C16:1) | cytosol | 2.7.8.5 | G599_RS0117520 | -
PSSA161: Phosphatidylserine syntase (n-C16:1) | CDP-1,2-dihexadec-9-enoylglycerol + L-serine → CMP + H+ + phosphatidylserine (dihexadec-9-enoyl, n-C16:1) | cytosol | 2.7.8.8 | G599_RS0116070 | -
PSD161: Phosphatidylserine decarboxylase (n-C16:1) | H+ + phosphatidylserine (dihexadec-9-enoyl, n-C16:1) → CO2 + phosphatidylethanolamine (dihexadec-9enoyl, n-C16:1) | cytosol | 4.1.1.65 | G599_RS0116075 | -
LPLIPAL1A161: Lysophospholipase L1 (2-acylglycerophosphotidate, n-C16:1) | 1-hexadec-9-enoyl-sn-glycerol 3-phosphate + H2O → Glycerol 3-phosphate + H+ + Hexadecenoate (n-C16:1) | cytosol | 3.1.1.5 | G599_RS0112015 | -
G3PAT180: glycerol-3-phosphate acyltransferase (C18:0) | Glycerol 3-phosphate + Octadecanoyl-ACP (n-C18:0ACP) → 1-octadecanoyl-sn-glycerol 3-phosphate + acyl carrier protein | cytosol | 2.3.1.15 | G599_RS0117670 and G599_RS0100400 | -
AGPAT180: 1-octadecanoyl-sn-glycerol 3-phosphate O-acyltransferase (n-C18:0) | 1-octadecanoyl-sn-glycerol 3-phosphate + Octadecanoyl-ACP (n-C18:0ACP) → acyl carrier protein + 1,2-dioctadecanoyl-sn-glycerol 3-phosphate | cytosol | 2.3.1.51 | G599_RS0109665 or G599_RS0113930 | -
PAPA180: Phosphatidate phosphatase (n-C18:0) | H2O + 1,2-dioctadecanoyl-sn-glycerol 3-phosphate → 1,2-Diacyl-sn-glycerol (dioctadecanoyl, n-C18:0) + phosphate | cytosol | 3.1.3.4 | - | -
LPLIPAL1A180: Lysophospholipase L1 (2-acylglycerophosphotidate, n-C18:0) | 1-octadecanoyl-sn-glycerol 3-phosphate + H2O → Glycerol 3-phosphate + H+ + octadecanoate (n-C18:0) | cytosol | 3.1.1.5 | G599_RS0112015 | -
G3PAT181: glycerol-3-phosphate acyltransferase (C18:1) | Glycerol 3-phosphate + cis-octadec-11-enoyl-[acyl-carrier protein] (n-C18:1) → 1-octadec-11-enoyl-sn-glycerol 3-phosphate + acyl carrier protein | cytosol | 2.3.1.15 | G599_RS0117670 and G599_RS0100400 | -
AGPAT181: 1-octadec-7-enoyl-sn-glycerol 3-phosphate O-acyltransferase (n-C18:1) | 1-octadec-11-enoyl-sn-glycerol 3-phosphate + cis-octadec-11-enoyl-[acyl-carrier protein] (n-C18:1) → acyl carrier protein + 1,2-dioctadec-11-enoyl-sn-glycerol 3-phosphate | cytosol | 2.3.1.51 | G599_RS0113930 or G599_RS0109665 | -
DASYN181: CDP-diacylglycerol synthetase (n-C18:1) | CTP + H+ + 1,2-dioctadec-11-enoyl-sn-glycerol 3-phosphate → CDP-1,2-dioctadec-11-enoylglycerol + Diphosphate | cytosol | 2.7.7.41 | G599_RS0103310 | -
PGSA181: Phosphatidylglycerol synthase (n-C18:1) | CDP-1,2-dioctadec-11-enoylglycerol + Glycerol 3-phosphate → CMP + H+ + Phosphatidylglycerophosphate (dioctadec-11-enoyl, n-C18:1) | cytosol | 2.7.8.5 | G599_RS0117520 | -
PSSA181: Phosphatidylserine syntase (n-C18:1) | CDP-1,2-dioctadec-11-enoylglycerol + L-serine → CMP + H+ + phosphatidylserine (dioctadec-11-enoyl, n-C18:1) | cytosol | 2.7.8.8 | G599_RS0116070 | -
PSD181: Phosphatidylserine decarboxylase (n-C18:1) | H+ + phosphatidylserine (dioctadec-11-enoyl, n-C18:1) → CO2 + phosphatidylethanolamine (dioctadec-11-enoyl, n-C18:1) | cytosol | 4.1.1.65 | G599_RS0116075 | -
LPLIPAL1A181: Lysophospholipase L1 (2-acylglycerophosphotidate, n-C18:1) | 1-octadec-11-enoyl-sn-glycerol 3-phosphate + H2O → Glycerol 3-phosphate + H+ + octadecenoate (n-C18:1) | cytosol | 3.1.1.5 | G599_RS0112015 | -
G3PATAI15: anteisopentadecanoyl-glycerol-3-phosphate O-acyltransferase | fa4coa,Anteiso-C15:0 CoA Anteisopentadecanoyl-CoA + Glycerol 3-phosphate + H+ → 1-anteisopentadecanoyl-sn-glycerol 3-phosphate (12-methyl-tetradecanoyl, anteiso-C15) + CoA | cytosol | 2.3.1.15 | G599_RS0100400 and G599_RS0117670 | -
ACOAAGPATAI15: anteisopentadecanoyl-1-acylglycerol-3-phosphate O-acyltransferase | 1-anteisopentadecanoyl-sn-glycerol 3-phosphate (12-methyl-tetradecanoyl, anteiso-C15) + fa4coa,Anteiso-C15:0 CoA Anteisopentadecanoyl-CoA → CoA + H+ + 1,2-dianteisopentadecanoyl-sn-glycerol 3-phosphate (12-methyl-tetradecanoyl, anteiso-C15) | cytosol | 2.3.1.51 | G599_RS0109665 or G599_RS0113930 | -
DASYNAI15: anteisopentadecanoyl-phosphatidate cytidylyltransferase | CTP + H+ + 1,2-dianteisopentadecanoyl-sn-glycerol 3-phosphate (12-methyl-tetradecanoyl, anteiso-C15) → CDP-1,2-dianteisopentadecanoylglycerol (12-methyl-tetradecanoyl, anteiso-C15) + Diphosphate | cytosol | 2.7.7.41 | G599_RS0103310 | -
PGSAAI15: anteisopentadecanoyl-CDPdiacylglycerolsn-glycerol-3-phosphate 3-phosphatidyltransferase | CDP-1,2-dianteisopentadecanoylglycerol (12-methyl-tetradecanoyl, anteiso-C15) + Glycerol 3-phosphate → CMP + H+ + Phosphatidylglycerophosphate (12-methyl-tetradecanoyl, anteiso-C15) | cytosol | 2.7.8.5 | G599_RS0117520 | -
PSSAAI15: anteisopentadecanoyl-CDPdiacylglycerol-serine O-phosphatidyltransferase | CDP-1,2-dianteisopentadecanoylglycerol (12-methyl-tetradecanoyl, anteiso-C15) + L-serine → CMP + H+ + Phosphatidylserine (12-methyl-tetradecanoyl, anteiso-C15) | cytosol | 2.7.8.8 | G599_RS0116070 | -
PSDAI15: anteisopentadecanoyl-phosphatidylserine decarboxylase | H+ + Phosphatidylserine (12-methyl-tetradecanoyl, anteiso-C15) → CO2 + Phosphatidylethanolamine (12-methyl-tetradecanoyl, anteiso-C15) | cytosol | 4.1.1.65 | G599_RS0116075 | -
G3PATAI17: anteisoheptadecanoyl-glycerol-3-phosphate O-acyltransferase | fa12coa,Anteiso-C17:0 CoA Anteisoheptadecanoyl-CoA + Glycerol 3-phosphate → 1-anteisoheptadecanoyl-sn-glycerol 3-phosphate (14-methyl-hexadecanoyl, anteiso-C17) + CoA | cytosol | 2.3.1.15 | G599_RS0117670 and G599_RS0100400 | -
ACOAAGPATAI17: anteisoheptadecanoyl-1-acylglycerol-3-phosphate O-acyltransferase | 1-anteisoheptadecanoyl-sn-glycerol 3-phosphate (14-methyl-hexadecanoyl, anteiso-C17) + fa12coa,Anteiso-C17:0 CoA Anteisoheptadecanoyl-CoA → CoA + 1,2-dianteisoheptadecanoyl-sn-glycerol 3-phosphate (14-methyl-hexadecanoyl, anteiso-C17) | cytosol | 2.3.1.51 | G599_RS0113930 or G599_RS0109665 | -
DASYNAI17: anteisoheptadecanoyl-phosphatidate cytidylyltransferase | CTP + H+ + 1,2-dianteisoheptadecanoyl-sn-glycerol 3-phosphate (14-methyl-hexadecanoyl, anteiso-C17) → CDP-1,2-dianteisoheptadecanoylglycerol (14-methyl-hexadecanoyl, anteiso-C17) + Diphosphate | cytosol | 2.7.7.41 | G599_RS0103310 | -
PGSAAI17: anteisoheptadecanoyl-CDPdiacylglycerolsn-glycerol-3-phosphate 3-phosphatidyltransferase | CDP-1,2-dianteisoheptadecanoylglycerol (14-methyl-hexadecanoyl, anteiso-C17) + Glycerol 3-phosphate → CMP + H+ + Phosphatidylglycerophosphate (14-methyl-hexadecanoyl, anteiso-C17) | cytosol | 2.7.8.5 | G599_RS0117520 | -
PGPPAI17: anteisoheptadecanoyl-Phosphatidylglycerophosphate phosphohydrolase | H2O + Phosphatidylglycerophosphate (14-methyl-hexadecanoyl, anteiso-C17) → Phosphatidylglycerol (14-methyl-hexadecanoyl, anteiso-C17) + phosphate | cytosol | 3.1.3.27 | - | -
PSSAAI17: anteisoheptadecanoyl-CDPdiacylglycerol-serine O-phosphatidyltransferase | CDP-1,2-dianteisoheptadecanoylglycerol (14-methyl-hexadecanoyl, anteiso-C17) + L-serine → CMP + H+ + Phosphatidylserine (14-methyl-hexadecanoyl, anteiso-C17) | cytosol | 2.7.8.8 | G599_RS0116070 | -
PSDAI17: anteisoheptadecanoyl-phosphatidylserine decarboxylase | H+ + Phosphatidylserine (14-methyl-hexadecanoyl, anteiso-C17) → CO2 + Phosphatidylethanolamine (14-methyl-hexadecanoyl, anteiso-C17) | cytosol | 4.1.1.65 | G599_RS0116075 | -
PAAI17P: anteisoheptadecanoyl-phosphatidic acid phosphatase | H2O + 1,2-dianteisoheptadecanoyl-sn-glycerol 3-phosphate (14-methyl-hexadecanoyl, anteiso-C17) → 1,2-Dianteisoheptadecanoyl-sn-glycerol + phosphate | cytosol | 3.1.3.4 | - | -
AIHDUDPMG: anteisoheptadecanoyl-UDP-glucosyltransferase (monoglucosyl) | 1,2-Dianteisoheptadecanoyl-sn-glycerol + UDPglucose ⇌ H+ + Monoglucosyl-1,2 dianteisoheptadecanoylglycerol + UDP | cytosol | - | - | -
AIHDUPDG: anteisoheptadecanoyl-UDP-glucosyltransferase (diglucosyl) | Monoglucosyl-1,2 dianteisoheptadecanoylglycerol + UDPglucose ⇌ Diglucosyl-1,2 dianteisoheptadecanoylglycerol + H+ + UDP | cytosol | - | - | -
G3PATI14: isotetradecanoyl-glycerol-3-phosphate O-acyltransferase | Glycerol 3-phosphate + H+ + fa1coa,Iso-C14:0 CoA Isotetradecanoyl-CoA → 1-isotetradecanoyl-sn-glycerol 3-phosphate (12-methyl-tridecanoyl, iso-C14) + CoA | cytosol | 2.3.1.15 | G599_RS0100400 and G599_RS0117670 | -
ACOAAGPATI14: isotetradecanoyl-1-acylglycerol-3-phosphate O-acyltransferase | 1-isotetradecanoyl-sn-glycerol 3-phosphate (12-methyl-tridecanoyl, iso-C14) + fa1coa,Iso-C14:0 CoA Isotetradecanoyl-CoA → CoA + H+ + 1,2-diisotetradecanoyl-sn-glycerol 3-phosphate (12-methyl-tridecanoyl, iso-C14) | cytosol | 2.3.1.51 | G599_RS0113930 or G599_RS0109665 | -
DASYNI14: isotetradecanoyl-phosphatidate cytidylyltransferase | CTP + H+ + 1,2-diisotetradecanoyl-sn-glycerol 3-phosphate (12-methyl-tridecanoyl, iso-C14) → CDP-1,2-diisotetradecanoylglycerol (12-methyl-tridecanoyl, iso-C14) + Diphosphate | cytosol | 2.7.7.41 | G599_RS0103310 | -
PGSAI14: isotetradecanoyl-CDPdiacylglycerolsn-glycerol-3-phosphate 3-phosphatidyltransferase | CDP-1,2-diisotetradecanoylglycerol (12-methyl-tridecanoyl, iso-C14) + Glycerol 3-phosphate → CMP + H+ + Phosphatidylglycerophosphate (12-methyltridecanoyl, iso-C14) | cytosol | 2.7.8.5 | G599_RS0117520 | -
PSSAI14: isotetradecanoyl-CDPdiacylglycerol-serine O-phosphatidyltransferase | CDP-1,2-diisotetradecanoylglycerol (12-methyl-tridecanoyl, iso-C14) + L-serine → CMP + H+ + Phosphatidylserine (12-methyl-tridecanoyl, iso-C14) | cytosol | 2.7.8.8 | G599_RS0116070 | -
PSDI14: isotetradecanoyl-phosphatidylserine decarboxylase | H+ + Phosphatidylserine (12-methyl-tridecanoyl, iso-C14) → CO2 + Phosphatidylethanolamine (12-methyl-tridecanoyl, iso-C14) | cytosol | 4.1.1.65 | G599_RS0116075 | -
G3PATI15: isopentadecanoyl-glycerol-3-phosphate O-acyltransferase | Glycerol 3-phosphate + H+ + fa3coa,Iso-C15:0 CoA Isopentadecanoyl-CoA → 1-isopentadecanoyl-sn-glycerol 3-phosphate (13-methyl-tetradecanoyl, iso-C15) + CoA | cytosol | 2.3.1.15 | G599_RS0100400 and G599_RS0117670 | -
ACOAAGPATI15: isopentadecanoyl-1-acylglycerol-3-phosphate O-acyltransferase | 1-isopentadecanoyl-sn-glycerol 3-phosphate (13-methyl-tetradecanoyl, iso-C15) + fa3coa,Iso-C15:0 CoA Isopentadecanoyl-CoA → CoA + H+ + 1,2-diisopentadecanoyl-sn-glycerol 3-phosphate (13-methyl-tetradecanoyl, iso-C15) | cytosol | 2.3.1.51 | G599_RS0109665 or G599_RS0113930 | -
DASYNI15: isopentadecanoyl-phosphatidate cytidylyltransferase | CTP + H+ + 1,2-diisopentadecanoyl-sn-glycerol 3-phosphate (13-methyl-tetradecanoyl, iso-C15) → CDP-1,2-diisopentadecanoylglycerol (13-methyl-tetradecanoyl, iso-C15) + Diphosphate | cytosol | 2.7.7.41 | G599_RS0103310 | -
PGSAI15: isopentadecanoyl-CDPdiacylglycerolsn-glycerol-3-phosphate 3-phosphatidyltransferase | CDP-1,2-diisopentadecanoylglycerol (13-methyl-tetradecanoyl, iso-C15) + Glycerol 3-phosphate → CMP + H+ + Phosphatidylglycerophosphate (13-methyltetradecanoyl, iso-C15) | cytosol | 2.7.8.5 | G599_RS0117520 | -
PSSAI15: isopentadecanoyl-CDPdiacylglycerol-serine O-phosphatidyltransferase | CDP-1,2-diisopentadecanoylglycerol (13-methyl-tetradecanoyl, iso-C15) + L-serine → CMP + H+ + Phosphatidylserine (13-methyl-tetradecanoyl, iso-C15) | cytosol | 2.7.8.8 | G599_RS0116070 | -
PSDI15: isopentadecanoyl-phosphatidylserine decarboxylase | H+ + Phosphatidylserine (13-methyl-tetradecanoyl, iso-C15) → CO2 + Phosphatidylethanolamine (13-methyl-tetradecanoyl, iso-C15) | cytosol | 4.1.1.65 | G599_RS0116075 | -
G3PATI16: isohexadecanoyl-glycerol-3-phosphate O-acyltransferase | Glycerol 3-phosphate + H+ + fa6coa,Iso-C16:0 CoA Isohexadecanoyl-CoA → 1-isohexadecanoyl-sn-glycerol 3-phosphate (14-methyl-pentadecanoyl, iso-C16) + CoA | cytosol | 2.3.1.15 | G599_RS0117670 and G599_RS0100400 | -
ACOAAGPATI16: isohexadecanoyl-1-acylglycerol-3-phosphate O-acyltransferase | 1-isohexadecanoyl-sn-glycerol 3-phosphate (14-methyl-pentadecanoyl, iso-C16) + fa6coa,Iso-C16:0 CoA Isohexadecanoyl-CoA → CoA + H+ + 1,2-diisohexadecanoyl-sn-glycerol 3-phosphate (14-methyl-pentadecanoyl, iso-C16) | cytosol | 2.3.1.51 | G599_RS0109665 or G599_RS0113930 | -
DASYNI16: isohexadecanoyl-phosphatidate cytidylyltransferase | CTP + H+ + 1,2-diisohexadecanoyl-sn-glycerol 3-phosphate (14-methyl-pentadecanoyl, iso-C16) → CDP-1,2-diisohexadecanoylglycerol (14-methyl-pentadecanoyl, iso-C16) + Diphosphate | cytosol | 2.7.7.41 | G599_RS0103310 | -
PGSAI16: isohexadecanoyl-CDPdiacylglycerolsn-glycerol-3-phosphate 3-phosphatidyltransferase | CDP-1,2-diisohexadecanoylglycerol (14-methyl-pentadecanoyl, iso-C16) + Glycerol 3-phosphate → CMP + H+ + Phosphatidylglycerophosphate (14-methylpentadecanoyl, iso-C16) | cytosol | 2.7.8.5 | G599_RS0117520 | -
PSSAI16: isohexadecanoyl-CDPdiacylglycerol-serine O-phosphatidyltransferase | CDP-1,2-diisohexadecanoylglycerol (14-methyl-pentadecanoyl, iso-C16) + L-serine → CMP + H+ + Phosphatidylserine (14-methyl-pentadecanoyl, iso-C16) | cytosol | 2.7.8.8 | G599_RS0116070 | -
PSDI16: isohexadecanoyl-phosphatidylserine decarboxylase | H+ + Phosphatidylserine (14-methyl-pentadecanoyl, iso-C16) → CO2 + Phosphatidylethanolamine (14-methyl-pentadecanoyl, iso-C16) | cytosol | 4.1.1.65 | G599_RS0116075 | -
G3PATI17: isoheptadecanoyl-glycerol-3-phosphate O-acyltransferase | Glycerol 3-phosphate + fa11coa, Iso-C17:0 CoA Isoheptadecanoyl-CoA → 1-isoheptadecanoyl-sn-glycerol 3-phosphate (15-methyl-hexadecanoyl, iso-C17) + CoA | cytosol | 2.3.1.15 | G599_RS0117670 and G599_RS0100400 | -
ACOAAGPATI17: isoheptadecanoyl-1-acylglycerol-3-phosphate O-acyltransferase | 1-isoheptadecanoyl-sn-glycerol 3-phosphate (15-methyl-hexadecanoyl, iso-C17) + fa11coa, Iso-C17:0 CoA Isoheptadecanoyl-CoA → CoA + 1,2-diisoheptadecanoyl-sn-glycerol 3-phosphate (15-methyl-hexadecanoyl, iso-C17) | cytosol | 2.3.1.51 | G599_RS0113930 or G599_RS0109665 | -
DASYNI17: isoheptadecanoyl-phosphatidate cytidylyltransferase | CTP + H+ + 1,2-diisoheptadecanoyl-sn-glycerol 3-phosphate (15-methyl-hexadecanoyl, iso-C17) → CDP-1,2-diisoheptadecanoylglycerol (15-methyl-hexadecanoyl, iso-C17) + Diphosphate | cytosol | 2.7.7.41 | G599_RS0103310 | -
PGSAI17: isoheptadecanoyl-CDPdiacylglycerolsn-glycerol-3-phosphate 3-phosphatidyltransferase | CDP-1,2-diisoheptadecanoylglycerol (15-methyl-hexadecanoyl, iso-C17) + Glycerol 3-phosphate → CMP + H+ + Phosphatidylglycerophosphate (15-methyl-hexadecanoyl, iso-C17) | cytosol | 2.7.8.5 | G599_RS0117520 | -
PGPPI17: isoheptadecanoyl-Phosphatidylglycerophosphate phosphohydrolase | H2O + Phosphatidylglycerophosphate (15-methyl-hexadecanoyl, iso-C17) → Phosphatidylglycerol (15-methyl-hexadecanoyl, iso-C17) + phosphate | cytosol | 3.1.3.27 | - | -
PSSAI17: isoheptadecanoyl-CDPdiacylglycerol-serine O-phosphatidyltransferase | CDP-1,2-diisoheptadecanoylglycerol (15-methyl-hexadecanoyl, iso-C17) + L-serine → CMP + H+ + Phosphatidylserine (15-methyl-hexadecanoyl, iso-C17) | cytosol | 2.7.8.8 | G599_RS0116070 | -
PSDI17: isoheptadecanoyl-phosphatidylserine decarboxylase | H+ + Phosphatidylserine (15-methyl-hexadecanoyl, iso-C17) → CO2 + Phosphatidylethanolamine (15-methyl-hexadecanoyl, iso-C17) | cytosol | 4.1.1.65 | G599_RS0116075 | -
PAI17P: isoheptadecanoyl-phosphatidic acid phosphatase | H2O + 1,2-diisoheptadecanoyl-sn-glycerol 3-phosphate (15-methyl-hexadecanoyl, iso-C17) → 1,2-Diisoheptadecanoyl-sn-glycerol + phosphate | cytosol | 3.1.3.4 | - | -
G3PCT: glycerol-3-phosphate cytidylyltransferase | CTP + Glycerol 3-phosphate + H+ → CDPglycerol + Diphosphate | cytosol | 2.7.7.39 | G599_RS0107805 or G599_RS0108480 | -
G3PD1: Glycerol-3-Phosphate Dehydrogenase (NAD) | Glycerol 3-phosphate + NAD+ ⇌ Dihydroxyacetone phosphate + H+ + NADH | cytosol | 1.1.1.94 | G599_RS0100405 | -
G3PD2: glycerol-3-phosphate dehydrogenase (NADP) | Glycerol 3-phosphate + NADP+ → Dihydroxyacetone phosphate + H+ + NADPH | cytosol | 1.1.1.94 | G599_RS0100405 | -
PSSA180: Phosphatidylserine syntase (n-C18:0) | CDP-1,2-dioctadecanoylglycerol + L-serine → CMP + H+ + phosphatidylserine (dioctadecanoyl, n-C18:0) | cytosol | 2.7.8.8 | G599_RS0116070 | -
PSD180: Phosphatidylserine decarboxylase (n-C18:0) | H+ + phosphatidylserine (dioctadecanoyl, n-C18:0) → CO2 + phosphatidylethanolamine (dioctadecanoyl, n-C18:0) | cytosol | 4.1.1.65 | G599_RS0116075 | -
DHAK: dihydroxyacetone kinase | ATP + glycerone → ADP + Dihydroxyacetone phosphate + H+ | cytosol | 2.7.1.29 | G599_RS0102265 | -
GPDDA1: Glycerophosphodiester Phosphodiesterase (Glycerophosphocholine) | sn-Glycero-3-phosphocholine + H2O → Choline + Glycerol 3-phosphate + H+ | cytosol | 3.1.4.2, 3.1.4.46 | G599_RS18290 or G599_RS0108875 | -
LPLIPAL1E120: Lysophospholipase L1 (2-acylglycerophosphoethanolamine, n-C12:0) | 1-Acyl-sn-glycero-3-phosphoethanolamine (n-C12:0) + H2O → laurate + sn-Glycero-3-phosphoethanolamine + H+ | cytosol | 3.1.1.5 | G599_RS0112015 | -
GPDDA2: Glycerophosphodiester phosphodiesterase (Glycerophosphoethanolamine) | sn-Glycero-3-phosphoethanolamine + H2O → Ethanolamine + Glycerol 3-phosphate + H+ | cytosol | 3.1.4.46 | G599_RS18290 or G599_RS0108875 | -
LPLIPAL1E140: Lysophospholipase L1 (2-acylglycerophosphoethanolamine, n-C14:0) | 1-Acyl-sn-glycero-3-phosphoethanolamine (n-C14:0) + H2O → sn-Glycero-3-phosphoethanolamine + H+ + tetradecanoate (n-C14:0) | cytosol | 3.1.1.5 | G599_RS0112015 | -
LPLIPAL1E141: Lysophospholipase L1 (2-acylglycerophosphoethanolamine, n-C14:1) | 1-Acyl-sn-glycero-3-phosphoethanolamine (n-C14:1) + H2O → sn-Glycero-3-phosphoethanolamine + H+ + tetradecenoate (n-C14:1) | cytosol | 3.1.1.5 | G599_RS0112015 | -
LPLIPAL1E160: Lysophospholipase L1 (2-acylglycerophosphoethanolamine, n-C16:0) | 1-Acyl-sn-glycero-3-phosphoethanolamine (n-C16:0) + H2O → sn-Glycero-3-phosphoethanolamine + H+ + Hexadecanoate (n-C16:0) | cytosol | 3.1.1.5 | G599_RS0112015 | -
LPLIPAL1E161: Lysophospholipase L1 (2-acylglycerophosphoethanolamine, n-C16:1) | 1-Acyl-sn-glycero-3-phosphoethanolamine (n-C16:1) + H2O → sn-Glycero-3-phosphoethanolamine + H+ + Hexadecenoate (n-C16:1) | cytosol | 3.1.1.5 | G599_RS0112015 | -
LPLIPAL1E180: Lysophospholipase L1 (2-acylglycerophosphoethanolamine, n-C18:0) | 1-Acyl-sn-glycero-3-phosphoethanolamine (n-C18:0) + H2O → sn-Glycero-3-phosphoethanolamine + H+ + octadecanoate (n-C18:0) | cytosol | 3.1.1.5 | G599_RS0112015 | -
LPLIPAL1E181: Lysophospholipase L1 (2-acylglycerophosphoethanolamine, n-C18:1) | 1-Acyl-sn-glycero-3-phosphoethanolamine (n-C18:1) + H2O → sn-Glycero-3-phosphoethanolamine + H+ + octadecenoate (n-C18:1) | cytosol | 3.1.1.5 | G599_RS0112015 | -
LPLIPAL1G120: Lysophospholipase L1 (2-acylglycerophosphoglycerol, n-C12:0) | 1-Acyl-sn-glycero-3-phosphoglycerol (n-C12:0) + H2O → laurate + Glycerophosphoglycerol + H+ | cytosol | 3.1.1.5 | G599_RS0112015 | -
GPDDA4: Glycerophosphodiester phosphodiesterase (Glycerophosphoglycerol) | Glycerophosphoglycerol + H2O → Glycerol 3-phosphate + Glycerol + H+ | cytosol | 3.1.4.46 | G599_RS18290 or G599_RS0108875 | -
LPLIPAL1G140: Lysophospholipase L1 (2-acylglycerophosphoglycerol, n-C14:0) | 1-Acyl-sn-glycero-3-phosphoglycerol (n-C14:0) + H2O → Glycerophosphoglycerol + H+ + tetradecanoate (n-C14:0) | cytosol | 3.1.1.5 | G599_RS0112015 | -
LPLIPAL1G141: Lysophospholipase L1 (2-acylglycerophosphoglycerol, n-C14:1) | 1-Acyl-sn-glycero-3-phosphoglycerol (n-C14:1) + H2O → Glycerophosphoglycerol + H+ + tetradecenoate (n-C14:1) | cytosol | 3.1.1.5 | G599_RS0112015 | -
LPLIPAL1G160: Lysophospholipase L1 (2-acylglycerophosphoglycerol, n-C16:0) | 1-Acyl-sn-glycero-3-phosphoglycerol (n-C16:0) + H2O → Glycerophosphoglycerol + H+ + Hexadecanoate (n-C16:0) | cytosol | 3.1.1.5 | G599_RS0112015 | -
LPLIPAL1G161: Lysophospholipase L1 (2-acylglycerophosphoglycerol, n-C16:1) | 1-Acyl-sn-glycero-3-phosphoglycerol (n-C16:1) + H2O → Glycerophosphoglycerol + H+ + Hexadecenoate (n-C16:1) | cytosol | 3.1.1.5 | G599_RS0112015 | -
LPLIPAL1G180: Lysophospholipase L1 (2-acylglycerophosphoglycerol, n-C18:0) | 1-Acyl-sn-glycero-3-phosphoglycerol (n-C18:0) + H2O → Glycerophosphoglycerol + H+ + octadecanoate (n-C18:0) | cytosol | 3.1.1.5 | G599_RS0112015 | -
LPLIPAL1G181: Lysophospholipase L1 (2-acylglycerophosphoglycerol, n-C18:1) | 1-Acyl-sn-glycero-3-phosphoglycerol (n-C18:1) + H2O → Glycerophosphoglycerol + H+ + octadecenoate (n-C18:1) | cytosol | 3.1.1.5 | G599_RS0112015 | -
LPLIPAL2A120: Lysophospholipase L2 (2-acylglycerophosphotidate, n-C12:0) | 2-dodecanoyl-sn-glycerol 3-phosphate + H2O → laurate + Glycerol 3-phosphate + 2 H+ | cytosol | 3.1.1.5 | G599_RS0112015 | -
LPLIPAL2A140: Lysophospholipase L2 (2-acylglycerophosphotidate, n-C14:0) | 2-tetradecanoyl-sn-glycerol 3-phosphate + H2O → Glycerol 3-phosphate + 2 H+ + tetradecanoate (n-C14:0) | cytosol | 3.1.1.5 | G599_RS0112015 | -
LPLIPAL2A141: Lysophospholipase L2 (2-acylglycerophosphotidate, n-C14:1) | 2-tetradec-7-enoyl-sn-glycerol 3-phosphate + H2O → Glycerol 3-phosphate + 2 H+ + tetradecenoate (n-C14:1) | cytosol | 3.1.1.5 | G599_RS0112015 | -
LPLIPAL2A160: Lysophospholipase L2 (2-acylglycerophosphotidate, n-C16:0) | 2-hexadecanoyl-sn-glycerol 3-phosphate + H2O → Glycerol 3-phosphate + 2 H+ + Hexadecanoate (n-C16:0) | cytosol | 3.1.1.5 | G599_RS0112015 | -
LPLIPAL2A161: Lysophospholipase L2 (2-acylglycerophosphotidate, n-C16:1) | 2-hexadec-9-enoyl-sn-glycerol 3-phosphate + H2O → Glycerol 3-phosphate + 2 H+ + Hexadecenoate (n-C16:1) | cytosol | 3.1.1.5 | G599_RS0112015 | -
LPLIPAL2A180: Lysophospholipase L2 (2-acylglycerophosphotidate, n-C18:0) | 2-octadecanoyl-sn-glycerol 3-phosphate + H2O → Glycerol 3-phosphate + 2 H+ + octadecanoate (n-C18:0) | cytosol | 3.1.1.5 | G599_RS0112015 | -
LPLIPAL2A181: Lysophospholipase L2 (2-acylglycerophosphotidate, n-C18:1) | 2-octadec-11-enoyl-sn-glycerol 3-phosphate + H2O → Glycerol 3-phosphate + 2 H+ + octadecenoate (n-C18:1) | cytosol | 3.1.1.5 | G599_RS0112015 | -
LPLIPAL2E120: Lysophospholipase L2 (2-acylglycerophosphoethanolamine, n-C12:0) | 2-Acyl-sn-glycero-3-phosphoethanolamine (n-C12:0) + H2O → laurate + sn-Glycero-3-phosphoethanolamine + H+ | cytosol | 3.1.1.5 | G599_RS0112015 | -
LPLIPAL2E140: Lysophospholipase L2 (2-acylglycerophosphoethanolamine, n-C14:0) | 2-Acyl-sn-glycero-3-phosphoethanolamine (n-C14:0) + H2O → sn-Glycero-3-phosphoethanolamine + H+ + tetradecanoate (n-C14:0) | cytosol | 3.1.1.5 | G599_RS0112015 | -
LPLIPAL2E141: Lysophospholipase L2 (2-acylglycerophosphoethanolamine, n-C14:1) | 2-Acyl-sn-glycero-3-phosphoethanolamine (n-C14:1) + H2O → sn-Glycero-3-phosphoethanolamine + H+ + tetradecenoate (n-C14:1) | cytosol | 3.1.1.5 | G599_RS0112015 | -
LPLIPAL2E160: Lysophospholipase L2 (2-acylglycerophosphoethanolamine, n-C16:0) | 2-Acyl-sn-glycero-3-phosphoethanolamine (n-C16:0) + H2O → sn-Glycero-3-phosphoethanolamine + H+ + Hexadecanoate (n-C16:0) | cytosol | 3.1.1.5 | G599_RS0112015 | -
LPLIPAL2E161: Lysophospholipase L2 (2-acylglycerophosphoethanolamine, n-C16:1) | 2-Acyl-sn-glycero-3-phosphoethanolamine (n-C16:1) + H2O → sn-Glycero-3-phosphoethanolamine + H+ + Hexadecenoate (n-C16:1) | cytosol | 3.1.1.5 | G599_RS0112015 | -
LPLIPAL2E180: Lysophospholipase L2 (2-acylglycerophosphoethanolamine, n-C18:0) | 2-Acyl-sn-glycero-3-phosphoethanolamine (n-C18:0) + H2O → sn-Glycero-3-phosphoethanolamine + H+ + octadecanoate (n-C18:0) | cytosol | 3.1.1.5 | G599_RS0112015 | -
LPLIPAL2E181: Lysophospholipase L2 (2-acylglycerophosphoethanolamine, n-C18:1) | 2-Acyl-sn-glycero-3-phosphoethanolamine (n-C18:1) + H2O → sn-Glycero-3-phosphoethanolamine + H+ + octadecenoate (n-C18:1) | cytosol | 3.1.1.5 | G599_RS0112015 | -
LPLIPAL2G120: Lysophospholipase L2 (2-acylglycerophosphoglycerol, n-C12:0) | 2-Acyl-sn-glycero-3-phosphoglycerol (n-C12:0) + H2O → laurate + Glycerophosphoglycerol + H+ | cytosol | 3.1.1.5 | G599_RS0112015 | -
LPLIPAL2G140: Lysophospholipase L2 (2-acylglycerophosphoglycerol, n-C14:0) | 2-Acyl-sn-glycero-3-phosphoglycerol (n-C14:0) + H2O → Glycerophosphoglycerol + H+ + tetradecanoate (n-C14:0) | cytosol | 3.1.1.5 | G599_RS0112015 | -
LPLIPAL2G141: Lysophospholipase L2 (2-acylglycerophosphoglycerol, n-C14:1) | 2-Acyl-sn-glycero-3-phosphoglycerol (n-C14:1) + H2O → Glycerophosphoglycerol + H+ + tetradecenoate (n-C14:1) | cytosol | 3.1.1.5 | G599_RS0112015 | -
LPLIPAL2G160: Lysophospholipase L2 (2-acylglycerophosphoglycerol, n-C16:0) | 2-Acyl-sn-glycero-3-phosphoglycerol (n-C16:0) + H2O → Glycerophosphoglycerol + H+ + Hexadecanoate (n-C16:0) | cytosol | 3.1.1.5 | G599_RS0112015 | -
LPLIPAL2G161: Lysophospholipase L2 (2-acylglycerophosphoglycerol, n-C16:1) | 2-Acyl-sn-glycero-3-phosphoglycerol (n-C16:1) + H2O → Glycerophosphoglycerol + H+ + Hexadecenoate (n-C16:1) | cytosol | 3.1.1.5 | G599_RS0112015 | -
LPLIPAL2G180: Lysophospholipase L2 (2-acylglycerophosphoglycerol, n-C18:0) | 2-Acyl-sn-glycero-3-phosphoglycerol (n-C18:0) + H2O → Glycerophosphoglycerol + H+ + octadecanoate (n-C18:0) | cytosol | 3.1.1.5 | G599_RS0112015 | -
LPLIPAL2G181: Lysophospholipase L2 (2-acylglycerophosphoglycerol, n-C18:1) | 2-Acyl-sn-glycero-3-phosphoglycerol (n-C18:1) + H2O → Glycerophosphoglycerol + H+ + octadecenoate (n-C18:1) | cytosol | 3.1.1.5 | G599_RS0112015 | -

Genes: G599_RS0107400, G599_RS0113930, G599_RS0109665, G599_RS0112560, G599_RS0117470, G599_RS0103310, G599_RS0102265, G599_RS0100400, G599_RS0117670, G599_RS0107805, G599_RS0108480, G599_RS0100405, G599_RS0110970, G599_RS18290, G599_RS0108875, G599_RS0112015, G599_RS0117520, G599_RS0116075, G599_RS0116070